A KEGG organism pathway
Organism: Shigella flexneri 8401 (serotype 5b) (Prokaryotes > Bacteria > Enterobacteria > Shigella)
Projected from a reference pathway through KEGG orthologs, so not all of it need apply to this organism.

Reactions:
* D-Glucose 1-phosphate => dTDP-glucose. dTTP + D-Glucose 1-phosphate <=> Diphosphate + dTDP-glucose (R02328, EC 2.7.7.24). Catalysed by glucose-1-phosphate thymidylyltransferase: rfbA (SFV_2096), rffH (SFV_3715).
* dTDP-glucose => dTDP-4-oxo-6-deoxy-D-glucose. dTDP-glucose <=> dTDP-4-oxo-6-deoxy-D-glucose + H2O (R06513, EC 4.2.1.46). Catalysed by dTDP-glucose 4,6-dehydratase: rfbB (SFV_2098), rffG (SFV_3716).

Compounds on the reference map, across all species:
D-Glucose 1-phosphate; dTDP-glucose; dTDP-4-amino-4,6-dideoxy-D-glucose; Acarbose; dTDP-4-oxo-6-deoxy-D-glucose; Validamycin A; 2-epi-5-epi-Valiolone; 2-epi-5-epi-Valiolone 7-phosphate; 5-epi-Valiolone 7-phosphate; 5-epi-Valiolone; 2-Keto-5-epi-valiolone; Valienone; Valienone 7-phosphate; Salbostatin; Cetoniacytone A; Validoxylamine A; alpha-D-Sedoheptulopyranose 7-phosphate; Acarbose 7IV-phosphate; 5-epi-Valiolol 7-phosphate; 1-epi-Valienol 7-phosphate; 1,7-Diphospho-1-epi-valienol; NDP-1-epi-valienol 7-phosphate; dTDP-acarviose-7-phosphate; 1-epi-Valienol 1-phosphate; NDP-1-epi-valienol; Salbostatin 6'-phosphate; Validamine 7-phosphate; Validone 7-phosphate; Validoxylamine A 7'-phosphate; 2-Amino-5-epi-valiolone; 2-Aminovalienone; Cetoniacytone B; Validamycin B; Valienol 1-phosphate; GDP-valienol; Valienol 7-phosphate

The pathway described above: Acarbose and validamycin biosynthesis - Shigella flexneri 8401 (serotype 5b)
KEGG pathway sfv00525
Class: Metabolism > Biosynthesis of other secondary metabolites

Related pathways:
* Pentose phosphate pathway; Amino sugar and nucleotide sugar metabolism
